bin17.fa_assembly.RAST.mdl (vicru93/Community-scale-metabolic-modelling-in-AD): genome-scale metabolic model of an organism or community that the file does not name
File bin17.fa_assembly.RAST.mdl.xml in the GitHub repository vicru93/Community-scale-metabolic-modelling-in-AD.

The model has 704 reactions, 757 metabolites and 816 genes. Metabolites by compartment: cytosol 696, extracellular space 61.
The model file names no subsystems; reactions are grouped by the subsystem or pathway that their identifiers have in BiGG, VMH, KEGG or MetaCyc, so a group may be only a fragment of its pathway.

Subsystems (reactions, genes):
- Reactions with no subsystem: 70, 83
- Exchange and demand reactions: 62, 0
- Purine metabolism: 44, 49
- Pyrimidine metabolism: 34, 55
- Transport: 33, 23
- Methane metabolism: 32, 61
- Porphyrin and chlorophyll metabolism: 23, 36
- Glycerophospholipid metabolism: 22, 14
- Phenylalanine, tyrosine and tryptophan biosynthesis: 21, 29
- Glycine, serine and threonine metabolism: 17, 31
- Glycolysis / Gluconeogenesis: 16, 43
- Lysine biosynthesis: 15, 18
- Valine, leucine and isoleucine biosynthesis: 14, 24
- Cysteine and methionine metabolism: 14, 20
- Arginine and proline metabolism: 12, 27
- Transport, extracellular: 12, 23
- Nicotinate and nicotinamide metabolism: 12, 16
- Alanine, aspartate and glutamate metabolism: 11, 38
- Histidine metabolism: 10, 22
- Terpenoid backbone biosynthesis: 10, 14
- Riboflavin metabolism: 10, 15
- Pantothenate and CoA biosynthesis: 9, 12
- Folate biosynthesis: 9, 6
- Fatty acid biosynthesis: 9, 7
- Amino sugar and nucleotide sugar metabolism: 8, 8
- Streptomycin biosynthesis: 7, 14
- Glyoxylate and dicarboxylate metabolism: 7, 12
- archaetidylserine and archaetidylethanolamine biosynthesis: 7, 14
- Citrate cycle (TCA cycle): 6, 27
- Pentose phosphate pathway: 6, 8
- molybdenum cofactor biosynthesis: 6, 14
- methanofuran biosynthesis: 6, 5
- Peptidoglycan biosynthesis: 5, 12
- Nitrogen metabolism: 5, 6
- Transport, Inner Membrane: 4, 8
- Inorganic Ion Transport and Metabolism: 4, 5
- Fructose and mannose metabolism: 3, 7
- Inositol phosphate metabolism: 3, 4
- Valine, leucine and isoleucine degradation: 3, 4
- Pyruvate metabolism: 3, 11
- Propanoate metabolism: 3, 21
- Thiamine metabolism: 3, 8
- methyl-coenzyme M oxidation to CO2: 3, 6
- Transport, Outer Membrane Porin: 3, 2
- tetrahydromethanopterin biosynthesis: 3, 5
- Vitamins & Cofactor Biosynthesis: 3, 0
- Amino Acid Metabolism: 2, 4
- Pentose and glucuronate interconversions: 2, 4
- Phenylalanine metabolism: 2, 5
- Biotin metabolism: 2, 1
- Tyrosine metabolism: 2, 4
- adenosylcobalamin biosynthesis II (aerobic): 2, 2
- Vitamin B6 metabolism: 2, 6
- Sulfur metabolism: 2, 1
- long-chain fatty acid activation: 2, 6
- Nucleotide Salvage Pathway: 2, 2
- Cofactor and Prosthetic Group Biosynthesis: 2, 6
- biotin biosynthesis I: 2, 1
- reductive acetyl coenzyme A pathway I (homoacetogenic bacteria): 2, 8
- methanogenesis from H2 and CO2: 2, 10
- factor 420 biosynthesis: 2, 8
- bis(guanylyl molybdenum cofactor) biosynthesis: 2, 2
- archaetidylinositol biosynthesis: 2, 2
- Taurine and hypotaurine metabolism: 2, 0
- coenzyme M biosynthesis I: 2, 0
- One carbon pool by folate: 2, 0
- (aminomethyl)phosphonate degradation: 1, 2
- L-lysine biosynthesis I: 1, 2
- Peptidoglycan Metabolism: 1, 8
- Synthesis and degradation of ketone bodies: 1, 2
- Galactose metabolism: 1, 4
- Ubiquinone and other terpenoid-quinone biosynthesis: 1, 4
- Glutathione metabolism: 1, 2
- Butanoate metabolism: 1, 8
- Alternate Carbon Metabolism: 1, 2
- enterobacterial common antigen biosynthesis: 1, 2
- Benzoate degradation: 1, 2
- Central Metabolism: 1, 2
- TCA cycle: 1, 2
- Glycerolipid metabolism: 1, 1
- Cofactor and Prosthetic Group Metabolism: 1, 4
- Fatty acid activation: 1, 6
- methanogenesis from acetate: 1, 4
- pyruvate fermentation to acetate and lactate I: 1, 2
- S-methyl-5'-thioadenosine degradation III: 1, 1
- superpathway of branched chain amino acid biosynthesis: 1, 2
- bis(tungstenpterin) cofactor biosynthesis: 1, 2
- ATP biosynthesis: 1, 20
- 6-hydroxymethyl-dihydropterin diphosphate biosynthesis II (Methanocaldococcus): 1, 2
- prenylated FMNH2 biosynthesis: 1, 2
- guanylyl molybdenum cofactor biosynthesis: 1, 2
- methylerythritol phosphate pathway I: 1, 2
- thioredoxin pathway: 1, 2
- thiazole biosynthesis I (facultative anaerobic bacteria): 1, 2
- thiazole component of thiamine diphosphate biosynthesis I: 1, 1
- D-Alanine metabolism: 1, 0
- Lysine degradation: 1, 0
- Tryptophan metabolism: 1, 0
- aminopropanol phosphate biosynthesis II: 1, 0
- Transport, Nuclear: 1, 0
- L-lysine degradation VII: 1, 0
- Fatty Acid Degradation: 1, 0
- Purine and Pyrimidine Biosynthesis: 1, 0
- Coenzyme M Biosynthesis: 1, 0
- Coenzyme B Biosynthesis: 1, 0
- superpathway of chorismate metabolism: 1, 0
- Cysteine Metabolism: 1, 0
- Carbon fixation in photosynthetic organisms: 1, 0

Biomass reaction GramNegativeBiomass: 0.0332 DNA + 0.6256 Protein + 0.2202 mRNA + 0.00548423 CoM + 0.00548423 5-O-({[(2S)-1-{[(1S)-1-carboxylato-4-{[(1S)-1-carboxylato-4-{[(1S)-1,3-dicarboxylatopropyl]amino}-4-oxobutyl]amino}-4-oxobutyl]amino}-1-oxopropan-2-yl]oxy}phosphinato)-1-deoxy-1-(8-hydroxy-2,4-dioxo-2H-pyrimido[4,5-b]quinolin-3-id-10(4H)-yl)-D-ribitol + 0.00548423 Calomide + 0.00548423 HTP + 0.00548423 Tetrahydrofolate + 0.00548423 Acetyl-CoA + 0.00548423 CoA + 0.00548423 NAD + 0.00548423 NADH + 0.00548423 NADP + 0.00548423 NADPH + 0.00548423 Succinyl-CoA + 0.00548423 methanofuran b + 0.00548423 Putrescine + 0.00548423 Spermidine + 0.00548423 ACP + 0.0106068 2,3-bis-O-geranylgeranyl-sn-glycero-1-phosphoethanolamine + 0.0106068 (2S)-2,3-bis{[(3R,7R,11R)-3,7,11,15-tetramethylhexadecyl]oxy}propyl (1S,2R,3S,4S,5R,6R)-2,3,4,6-tetrahydroxy-5-(phosphonatooxy)cyclohexyl phosphate + 0.0106068 2,3-O-diphytanyl-sn-glycero-1-phospho-myo-inositol + 0.0106068 2,3-O-phytanyl-sn-glycero-1-phosphoethanolamine + 0.0106068 (2S,8S,12E,16E,20E)-2-azaniumyl-13,17,21,25-tetramethyl-5-oxido-8-{[(2E,6E,10E)-3,7,11,15-tetramethylhexadeca-2,6,10,14-tetraen-1-yl]oxy}-4,6,10-trioxa-5-phosphahexacosa-12,16,20,24-tetraen-1-oate 5-oxide + 0.0106068 (2S,8S,13R,17R,21R)-2-azaniumyl-13,17,21,25-tetramethyl-5-oxido-8-{[(3R,7R,11R)-3,7,11,15-tetramethylhexadecyl]oxy}-4,6,10-trioxa-5-phosphahexacosan-1-oate 5-oxide + 0.00432681 UDP-glucose + 0.00432681 UDP-galactose + 0.00432681 UDP-N-acetyl-D-galactosamine + 0.00432681 UDPglucuronate + 40 ATP + 40 H2O => 0.00548423 Dimethylbenzimidazole + 0.00548423 Cobinamide + 39.9945 ADP + 0.00548423 apo-ACP + 39.9945 Phosphate + 40 H+ + Biomass